iMM904 (cselig/COBRApy_tools): Purine and Pyrimidine Biosynthesis
Organism: Saccharomyces cerevisiae S288C
52 reactions and 49 genes.

reaction | equation | compartment | EC | gene rule | PMID
ADNCYC: adenylate cyclase | ATP => cAMP + Diphosphate | cytosol | 4.6.1.1 | CYR1 | -
PDE1: 3 5 cyclic nucleotide phosphodiesterase | cAMP + H2O => AMP + H | cytosol | 3.1.4.17 | PDE2 or PDE1 | -
AMPDA: Adenosine monophosphate deaminase | AMP + H + H2O => IMP + Ammonium | cytosol | 3.5.4.17, 3.5.4.6 | AMD1 | -
ADSS: adenylosuccinate synthase | L Aspartate + GTP + IMP => N6 1 2 Dicarboxyethyl AMP + GDP + 2 H + Phosphate | cytosol | 6.3.4.4 | ADE12 | -
ADSL1r: adenylsuccinate lyase | N6 1 2 Dicarboxyethyl AMP <=> AMP + Fumarate | cytosol | 4.3.2.2 | ADE13 | -
ADSL2r: adenylosuccinate lyase | S 2 5 Amino 1 5 phospho D ribosyl imidazole 4 carboxamidosuccinate <=> 5 Amino 1 5 Phospho D ribosyl imidazole 4 carboxamide + Fumarate | cytosol | 4.3.2.2 | ADE13 | -
AICART: phosphoribosylaminoimidazolecarboxamide formyltransferase | 10 Formyltetrahydrofolate + 5 Amino 1 5 Phospho D ribosyl imidazole 4 carboxamide <=> 5 Formamido 1 5 phospho D ribosyl imidazole 4 carboxamide + 5 6 7 8 Tetrahydrofolate | cytosol | 2.1.2.3 | ADE16 or ADE17 | -
IMPC: IMP cyclohydrolase | H2O + IMP <=> 5 Formamido 1 5 phospho D ribosyl imidazole 4 carboxamide | cytosol | 3.5.4.10 | ADE16 or ADE17 | -
DHORDfum: Fumarate dependent DHORD | S Dihydroorotate + Fumarate => Orotate + Succinate | cytosol | 1.3.98.1 | URA1 | -
ORPT: orotate phosphoribosyltransferase | Orotidine 5 phosphate + Diphosphate <=> Orotate + 5 Phospho alpha D ribose 1 diphosphate | cytosol | 2.4.2.10 | URA5 or URA10 | -
GLUPRT: glutamine phosphoribosyldiphosphate amidotransferase | L Glutamine + H2O + 5 Phospho alpha D ribose 1 diphosphate => L Glutamate + Diphosphate + 5 Phospho beta D ribosylamine | cytosol | 2.4.2.14 | ADE4 | -
PRAGSr: phosphoribosylglycinamide synthase | ATP + Glycine + 5 Phospho beta D ribosylamine <=> ADP + N1 5 Phospho D ribosyl glycinamide + H + Phosphate | cytosol | 6.3.4.13 | ADE57 | -
GARFTi: phosphoribosylglycinamide formyltransferase irreversible | 10 Formyltetrahydrofolate + N1 5 Phospho D ribosyl glycinamide => N2 Formyl N1 5 phospho D ribosyl glycinamide + H + 5 6 7 8 Tetrahydrofolate | cytosol | 2.1.2.2 | ADE8 | -
PRFGS: phosphoribosylformylglycinamidine synthase | ATP + N2 Formyl N1 5 phospho D ribosyl glycinamide + L Glutamine + H2O => ADP + 2 Formamido N1 5 phospho D ribosyl acetamidine + L Glutamate + H + Phosphate | cytosol | 6.3.5.3 | ADE6 | -
PRAIS: phosphoribosylaminoimidazole synthase | ATP + 2 Formamido N1 5 phospho D ribosyl acetamidine => ADP + 5 amino 1 5 phospho D ribosyl imidazole + 2 H + Phosphate | cytosol | 6.3.3.1 | ADE57 | -
AIRCr: phosphoribosylaminoimidazole carboxylase | 5 amino 1 5 phospho D ribosyl imidazole + CO2 <=> 5 amino 1 5 phospho D ribosyl imidazole 4 carboxylate + H | cytosol | 4.1.1.21 | ADE2 | -
PRASCS: phosphoribosylaminoimidazolesuccinocarboxamide synthase | 5 amino 1 5 phospho D ribosyl imidazole 4 carboxylate + L Aspartate + ATP <=> S 2 5 Amino 1 5 phospho D ribosyl imidazole 4 carboxamidosuccinate + ADP + H + Phosphate | cytosol | 6.3.2.6 | ADE1 | -
UPPRT: uracil phosphoribosyltransferase | 5 Phospho alpha D ribose 1 diphosphate + Uracil => Diphosphate + UMP | cytosol | 2.4.2.9 | FUR1 | -
IMPD: IMP dehydrogenase | H2O + IMP + NAD+ => H + Nicotinamide adenine dinucleotide reduced + Xanthosine 5 phosphate | cytosol | 1.1.1.205 | IMD2 or IMD3 or YAR075W or IMD4 or YAR073W | -
GMPS2: GMP synthase | ATP + L Glutamine + H2O + Xanthosine 5 phosphate => AMP + L Glutamate + GMP + 2 H + Diphosphate | cytosol | 6.3.5.2 | GUA1 | -
GK1: guanylate kinase GMPATP | ATP + GMP <=> ADP + GDP | cytosol | 2.7.4.8 | GUK1 | -
GK2: guanylate kinase GMPdATP | dATP + GMP <=> dADP + GDP | cytosol | 2.7.4.8 | GUK1 | -
ASPCT: aspartate carbamoyltransferase | L Aspartate + Carbamoyl phosphate => N Carbamoyl L aspartate + H + Phosphate | cytosol | 2.1.3.2 | URA2 | -
DHORTS: dihydroorotase | S Dihydroorotate + H2O <=> N Carbamoyl L aspartate + H | cytosol | 3.5.2.3 | URA4 or URA2 | -
ATPATF1: ATP adenylyltransferase | ADP + ATP + H => P1 P4 Bis 5 adenosyl tetraphosphate + Phosphate | cytosol | 2.7.7.53 | APA2 | -
AP4AHr: Ap4A hydrolase reversible | P1 P4 Bis 5 adenosyl tetraphosphate + H2O <=> 2 ADP + 2 H | cytosol | 3.6.1.41 | HNT2 | -
ATPATF2: ATP adenylyltransferase | ADP + GTP + H => P1 5 adenosyl P4 5 guanosyl tetraphosphate + Phosphate | cytosol | 2.7.7.53 | APA1 | -
ATPATF3: ATP adenylyltransferase | GDP + GTP + H => P1 P4 Bis 5 guanosyl tetraphosphate + Phosphate | cytosol | 2.7.7.53 | APA1 | -
CSND: Cytosine deaminase | Cytosine + H + H2O => Ammonium + Uracil | cytosol | 3.5.4.1 | FCY1 | -
DURIPP: deoxyuridine phosphorylase | Deoxyuridine + Phosphate <=> 2 Deoxy D ribose 1 phosphate + Uracil | cytosol | 2.4.2.1, 2.4.2.2, 2.4.2.3 | PNP1 | -
TMDPP: thymidine phosphorylase | Phosphate + Thymidine <=> 2 Deoxy D ribose 1 phosphate + Thymine | cytosol | 2.4.2.4 | PNP1 | -
YUMPS: yUMP synthetase | alpha D Ribose 5 phosphate + Uracil <=> H2O + Pseudouridine 5 phosphate | cytosol | 4.2.1.70 | DEG1 or PUS1 or PUS2 or PUS4 | -
CTPS1: CTP synthase NH3 | ATP + Ammonium + UTP => ADP + CTP + 2 H + Phosphate | cytosol | 6.3.4.2 | URA7 or URA8 | -
CTPS2: CTP synthase glutamine | ATP + L Glutamine + H2O + UTP => ADP + CTP + L Glutamate + 2 H + Phosphate | cytosol | 6.3.4.2 | URA7 or URA8 | -
CYTD: cytidine deaminase | Cytidine + H + H2O => Ammonium + Uridine | cytosol | 3.5.4.5 | CDD1 | -
URIK1: uridine kinase ATPUridine | ATP + Uridine => ADP + H + UMP | cytosol | 2.7.1.48 | URK1 | -
URIK2: uridine kinase GTPUridine | GTP + Uridine => GDP + H + UMP | cytosol | 2.7.1.48 | URK1 | -
DCMPDA: dCMP deaminase | dCMP + H + H2O <=> dUMP + Ammonium | cytosol | 3.5.4.12 | DCD1 | -
TMDS: thymidylate synthase | dUMP + 5 10 Methylenetetrahydrofolate => 7 8 Dihydrofolate + dTMP | cytosol | 2.1.1.45 | CDC21 | -
DGK1: deoxyguanylate kinase dGMPATP | ATP + dGMP <=> ADP + dGDP | cytosol | 2.7.4.8 | GUK1 | -
DHORD4i: dihydoorotic acid ubiquinone 6 irreversible | S Dihydroorotate [cytosol] + Ubiquinone 6 [mitochondria] => Orotate [cytosol] + Ubiquinol 6 [mitochondria] | several | 1.3.3.1 | URA1 | -
DHORDi: dihydoorotic acid dehydrogenase irreversible | S Dihydroorotate + O2 => Hydrogen peroxide + Orotate | cytosol | 1.3.3.1 | URA1 | -
DURIK1: deoxyuridine kinase ATPDeoxyuridine | ATP + Deoxyuridine => ADP + dUMP + H | cytosol | 2.7.1.145, 2.7.1.21 | - | -
DUTPDP: dUTP diphosphatase | dUTP + H2O => dUMP + H + Diphosphate | cytosol | 3.6.1.23 | DUT1 | -
OMPDC: orotidine 5 phosphate decarboxylase | H + Orotidine 5 phosphate => CO2 + UMP | cytosol | 4.1.1.23 | URA3 | -
PDE2: 3 5 cyclic nucleotide phosphodiesterase | 3 5 Cyclic dAMP + H2O => dAMP + H | cytosol | 3.1.4.17 | PDE2 | -
PDE3: 3 5 cyclic nucleotide phosphodiesterase | 3 5 Cyclic IMP + H2O => H + IMP | cytosol | 3.1.4.17 | PDE2 | -
PDE4: 3 5 cyclic nucleotide phosphodiesterase | 3 5 Cyclic GMP + H2O => GMP + H | cytosol | 3.1.4.17 | PDE2 | -
PDE5: 3 5 cyclic nucleotide phosphodiesterase | 3 5 Cyclic CMP + H2O => CMP + H | cytosol | 3.1.4.17 | PDE2 | -
TMDK1: thymidine kinase ATPthymidine | ATP + Thymidine => ADP + dTMP + H | cytosol | 2.7.1.21 | - | -
TRDR: thioredoxin reductase NADPH | H + Nicotinamide adenine dinucleotide phosphate reduced + Oxidized thioredoxin => NADP+ + Reduced thioredoxin | cytosol | 1.8.1.9 | (TRR1 and TRR1) or TRX1 or (TRR1 and TRX2) | -
TRDRm: thioredoxin reductase NADPH | H + Nicotinamide adenine dinucleotide phosphate reduced + Oxidized thioredoxin => NADP+ + Reduced thioredoxin | mitochondria | 1.8.1.9 | TRR2 and TRX3 | -

Genes: CYR1, ADE13, ADE12, ADE16, ADE17, ADE2, AMD1, HNT2, URA2, APA2, APA1, FCY1, URA7, URA8, CDD1, DCD1, GUK1, URA1, URA4, PNP1, DUT1, ADE8, ADE4, GUA1, IMD2, IMD3, YAR075W, IMD4, YAR073W, URA3, URA5, URA10, PDE2, PDE1, ADE57, ADE1, ADE6, CDC21, TRR1, TRX1, TRX2, TRR2, TRX3, FUR1, URK1, DEG1, PUS1, PUS2, PUS4